m9-EX_glyc_e:5.0Context_Model (extrevaro/e-merlin): Transport, Outer Membrane Porin (part 1 of 2)
Organism: Escherichia coli str. K-12 substr. MG1655
270 reactions and 7 genes.
The model file names no subsystems; reactions are grouped by the subsystem or pathway that their identifiers have in BiGG, VMH, KEGG or MetaCyc, so a group may be only a fragment of its pathway.

reaction | equation | compartment | EC | gene rule | PMID
12PPDRtex: (R)-Propane-1,2-diol transport via diffusion (extracellular to periplasm) | (R)-Propane-1,2-diol [extracellular space] ⇌ (R)-Propane-1,2-diol [periplasm] | several | - | phoE or ompF or ompN or ompC | -
12PPDStex: (S)-Propane-1,2-diol transport via diffusion (extracellular to periplasm) | (S)-Propane-1,2-diol [extracellular space] ⇌ (S)-Propane-1,2-diol [periplasm] | several | - | phoE or ompF or ompN or ompC | -
23CAMPtex: 23cAMP transport via diffusion (extracellular to periplasm) | 2',3'-Cyclic AMP [extracellular space] ⇌ 2',3'-Cyclic AMP [periplasm] | several | - | phoE or ompF or ompN or ompC | -
23CCMPtex: 23cCMP transport via diffusion (extracellular to periplasm) | 2',3'-Cyclic CMP [extracellular space] ⇌ 2',3'-Cyclic CMP [periplasm] | several | - | phoE or ompF or ompN or ompC | -
23CGMPtex: 23cGMP transport via diffusion (extracellular to periplasm) | 2',3'-Cyclic GMP [extracellular space] ⇌ 2',3'-Cyclic GMP [periplasm] | several | - | phoE or ompF or ompN or ompC | -
23CUMPtex: 23cUMP transport via diffusion (extracellular to periplasm) | 2',3'-Cyclic UMP [extracellular space] ⇌ 2',3'-Cyclic UMP [periplasm] | several | - | phoE or ompF or ompN or ompC | -
23DAPPAtex: 2,3-diaminopropionate transport via diffusion | 2,3-diaminopropionate [extracellular space] ⇌ 2,3-diaminopropionate [periplasm] | several | - | phoE or ompF or ompN or ompC | -
26DAHtex: Meso-2,6-Diaminoheptanedioate transport via diffusion (extracellular to periplasm) | Meso-2,6-Diaminoheptanedioate [extracellular space] ⇌ Meso-2,6-Diaminoheptanedioate [periplasm] | several | - | phoE or ompF or ompN or ompC | -
34dhpactex: Dihydroxyphenylacetaldehyde transport via diffusion (extracellular to periplasm) | 3,4-Dihydroxyphenylacetaldehyde [extracellular space] ⇌ 3,4-Dihydroxyphenylacetaldehyde [periplasm] | several | - | phoE or ompF or ompN or ompC | -
3AMPtex: 3AMP transport via diffusion (extracellular to periplasm) | 3 AMP C10H12N5O7P [extracellular space] ⇌ 3 AMP C10H12N5O7P [periplasm] | several | - | phoE or ompF or ompN or ompC | -
3CMPtex: 3CMP transport via diffusion (extracellular to periplasm) | 3 CMP C9H12N3O8P [extracellular space] ⇌ 3 CMP C9H12N3O8P [periplasm] | several | - | phoE or ompF or ompN or ompC | -
3GMPtex: 3GMP transport via diffusion (extracellular to periplasm) | Guanosine 3 phosphate C10H12N5O8P [extracellular space] ⇌ Guanosine 3 phosphate C10H12N5O8P [periplasm] | several | - | phoE or ompF or ompN or ompC | -
5MTRtex: 5-Methylthio-D-ribose transport via proton diffusion (extracellular to periplasm) | 5-Methylthio-D-ribose [extracellular space] ⇌ 5-Methylthio-D-ribose [periplasm] | several | - | phoE or ompF or ompN or ompC | -
ABUTtex: 4-aminobutyrate transport via diffusion (extracellular to periplasm) | 4-Aminobutanoate [extracellular space] ⇌ 4-Aminobutanoate [periplasm] | several | - | phoE or ompF or ompN or ompC | -
3HPPtex: 3-hydroxypropionate transport via diffusion (extracellular to periplasm) | 3-Hydroxypropanoate [extracellular space] ⇌ 3-Hydroxypropanoate [periplasm] | several | - | phoE or ompF or ompN or ompC | -
ACACtex: Acetoacetate transport via diffusion (extracellular to periplasm) | Acetoacetate [extracellular space] ⇌ Acetoacetate [periplasm] | several | - | phoE or ompF or ompN or ompC | -
ACALDtex: Acetaldehyde transport via diffusion (extracellular to periplasm) | Acetaldehyde [extracellular space] ⇌ Acetaldehyde [periplasm] | several | - | phoE or ompF or ompN or ompC | -
ACGAL1Ptex: N-acetyl-D-galactosamine 1-phosphate transport via diffusion (extracellular to periplasm) | N-Acetyl-D-galactosamine 1-phosphate [extracellular space] ⇌ N-Acetyl-D-galactosamine 1-phosphate [periplasm] | several | - | phoE or ompF or ompN or ompC | -
ACGALtex: N-acetyl-D-galactosamine transport via diffusion (extracellular to periplasm) | N-Acetyl-D-galactosamine [extracellular space] ⇌ N-Acetyl-D-galactosamine [periplasm] | several | - | phoE or ompF or ompN or ompC | -
ACGAM1Ptex: N-acetyl-D-glucosamine 1-phosphate transport via diffusion (extracellular to periplasm) | N-Acetyl-D-glucosamine 1-phosphate [extracellular space] ⇌ N-Acetyl-D-glucosamine 1-phosphate [periplasm] | several | - | phoE or ompF or ompN or ompC | -
ACGAtex: N-Acetyl-D-glucosamine transport via diffusion (extracellular to periplasm) | N-Acetyl-D-glucosamine [extracellular space] ⇌ N-Acetyl-D-glucosamine [periplasm] | several | - | phoE or ompF or ompN or ompC | -
ACMANAtex: N-acetyl-D-mannosamine transport via diffusion (extracellular to periplasm) | N-Acetyl-D-mannosamine [extracellular space] ⇌ N-Acetyl-D-mannosamine [periplasm] | several | - | phoE or ompF or ompN or ompC | -
ACMUMtex: N-acetylmuramate transport via diffusion (extracellular to periplasm) | N-Acetylmuramate [extracellular space] → N-Acetylmuramate [periplasm] | several | - | phoE or ompF or ompN or ompC | -
3PEPTtex: LalaDgluMdap (tripeptide) transport via diffusion (extracellular to periplasm) | L-alanine-D-glutamate-meso-2,6-diaminoheptanedioate [extracellular space] ⇌ L-alanine-D-glutamate-meso-2,6-diaminoheptanedioate [periplasm] | several | - | phoE or ompF or ompN or ompC | -
3UMPtex: 3UMP transport via diffusion (extracellular to periplasm) | 3 UMP C9H11N2O9P [extracellular space] ⇌ 3 UMP C9H11N2O9P [periplasm] | several | - | phoE or ompF or ompN or ompC | -
4HOXPACDtex: 4-hydroxyphenylacetaldehyde transport via diffusion (extracellular to periplasm) | 4-Hydroxyphenylacetaldehyde [extracellular space] ⇌ 4-Hydroxyphenylacetaldehyde [periplasm] | several | - | phoE or ompF or ompN or ompC | -
4PEPTtex: LalaDgluMdapDala (pentapeptide) transport via diffusion (extracellular to periplasm) | L-alanine-D-glutamate-meso-2,6-diaminoheptanedioate-D-alanine [extracellular space] ⇌ L-alanine-D-glutamate-meso-2,6-diaminoheptanedioate-D-alanine [periplasm] | several | - | phoE or ompF or ompN or ompC | -
5DGLCNtex: 5-Dehydro-D-gluconate transport via diffusion (extracellular to periplasm) | 5-Dehydro-D-gluconate [extracellular space] ⇌ 5-Dehydro-D-gluconate [periplasm] | several | - | phoE or ompF or ompN or ompC | -
AGMtex: Agmatine transport via diffusion (extracellular to periplasm) | Agmatine [extracellular space] ⇌ Agmatine [periplasm] | several | - | phoE or ompF or ompN or ompC | -
ACSERtex: O-Acetyl-L-serine transport via diffusion (extracellular to periplasm) | O-Acetyl-L-serine [extracellular space] ⇌ O-Acetyl-L-serine [periplasm] | several | - | phoE or ompF or ompN or ompC | -
ACtex: Acetate transport via diffusion (extracellular to periplasm) | Acetate [extracellular space] ⇌ Acetate [periplasm] | several | - | phoE or ompF or ompN or ompC | -
AKGtex: Alpha-ketoglutarate transport via diffusion (extracellular to periplasm) | 2-Oxoglutarate [extracellular space] ⇌ 2-Oxoglutarate [periplasm] | several | - | phoE or ompF or ompN or ompC | -
ADEtex: Adenine transport via diffusion (extracellular to periplasm) | Adenine [extracellular space] ⇌ Adenine [periplasm] | several | - | phoE or ompF or ompN or ompC | -
ALAALAtex: D-alanyl-D-alanine (DalaDala) transport via diffusion (extracellular to periplasm) | D-Alanyl-D-alanine [extracellular space] ⇌ D-Alanyl-D-alanine [periplasm] | several | - | phoE or ompF or ompN or ompC | -
ALAtex: L-alanine transport via diffusion (extracellular to periplasm) | L-Alanine [extracellular space] ⇌ L-Alanine [periplasm] | several | - | phoE or ompF or ompN or ompC | -
ALLTNtex: Allantoin transport via diffusion (extracellular to periplasm) | Allantoin [extracellular space] ⇌ Allantoin [periplasm] | several | - | phoE or ompF or ompN or ompC | -
ALLtex: Allose transport via diffusion (extracellular to periplasm) | D-Allose [extracellular space] ⇌ D-Allose [periplasm] | several | - | phoE or ompF or ompN or ompC | -
ASCBtex: L-ascorbate transport via diffusion (extracellular to periplasm) | L-Ascorbate [extracellular space] ⇌ L-Ascorbate [periplasm] | several | - | phoE or ompF or ompN or ompC | -
ASNtex: L-asparagine transport via diffusion (extracellular to periplasm) | L-Asparagine [extracellular space] ⇌ L-Asparagine [periplasm] | several | - | phoE or ompF or ompN or ompC | -
ASO3tex: Arsenite transport via diffusion (extracellular to periplasm) | Arsenite [extracellular space] ⇌ Arsenite [periplasm] | several | - | phoE or ompF or ompN or ompC | -
AMPtex: AMP transport via diffusion (extracellular to periplasm) | AMP C10H12N5O7P [extracellular space] ⇌ AMP C10H12N5O7P [periplasm] | several | - | phoE or ompF or ompN or ompC | -
ANHGMtex: GlcNAc-anhMurNAc transport via diffusion (extracellular to periplasm) | N-Acetyl-D-glucosamine(anhydrous)N-Acetylmuramic acid [extracellular space] ⇌ N-Acetyl-D-glucosamine(anhydrous)N-Acetylmuramic acid [periplasm] | several | - | phoE or ompF or ompN or ompC | -
ASPtex: L-aspartate transport via diffusion (extracellular to periplasm) | L-Aspartate [extracellular space] ⇌ L-Aspartate [periplasm] | several | - | phoE or ompF or ompN or ompC | -
CD2tex: Cadmium (Cd+2) transport via diffusion (extracellular to periplasm) | Cadmium [extracellular space] ⇌ Cadmium [periplasm] | several | - | phoE or ompF or ompN or ompC | -
BALAtex: Beta-alanine transport via diffusion (extracellular to periplasm) | Beta-Alanine [extracellular space] ⇌ Beta-Alanine [periplasm] | several | - | phoE or ompF or ompN or ompC | -
BTNtex: Biotin transport via diffusion (extracellular to periplasm) | Biotin [extracellular space] ⇌ Biotin [periplasm] | several | - | phoE or ompF or ompN or ompC | -
BUTSO3tex: Butanesulfonate transport via diffusion (extracellular to periplasm) | Butanesulfonate [extracellular space] ⇌ Butanesulfonate [periplasm] | several | - | phoE or ompF or ompN or ompC | -
CGLYtex: L-Cysteinylglycine transport via diffusion (extracellular to periplasm) | Cys Gly C5H10N2O3S [extracellular space] ⇌ Cys Gly C5H10N2O3S [periplasm] | several | - | phoE or ompF or ompN or ompC | -
CHLtex: Choline transport via diffusion (extracellular to periplasm) | Choline C5H14NO [extracellular space] ⇌ Choline C5H14NO [periplasm] | several | - | phoE or ompF or ompN or ompC | -
BUTtex: Butyrate transport via diffusion (extracellular to periplasm) | Butyrate (n-C4:0) [extracellular space] ⇌ Butyrate (n-C4:0) [periplasm] | several | - | phoE or ompF or ompN or ompC | -
CA2tex: Calcium (Ca+2) transport via diffusion (extracellular to periplasm) | Calcium [extracellular space] ⇌ Calcium [periplasm] | several | 3.6.3.8 | phoE or ompF or ompN or ompC | -
CHTBStex: Chitobiose transport via diffusion (extracellular to periplasm) | N,N'-diacetylchitobiose [extracellular space] ⇌ N,N'-diacetylchitobiose [periplasm] | several | - | phoE or ompF or ompN or ompC | -
CITtex: Citrate transport via diffusion (extracellular to periplasm) | Citrate [extracellular space] ⇌ Citrate [periplasm] | several | - | phoE or ompF or ompN or ompC | -
CLtex: Chloride (Cl-1) transport via diffusion (extracellular to periplasm) | Chloride [extracellular space] ⇌ Chloride [periplasm] | several | - | phoE or ompF or ompN or ompC | -
CMPtex: CMP transport via diffusion (extracellular to periplasm) | CMP C9H12N3O8P [extracellular space] ⇌ CMP C9H12N3O8P [periplasm] | several | - | phoE or ompF or ompN or ompC | -
CMtex: Chloramphenicol transport via diffusion (extracellular to periplasm) | Chloramphenicol [extracellular space] ⇌ Chloramphenicol [periplasm] | several | - | phoE or ompF or ompN or ompC | -
CO2tex: CO2 transport via diffusion (extracellular to periplasm) | CO2 [extracellular space] ⇌ CO2 [periplasm] | several | - | phoE or ompF or ompN or ompC | -
COBALT2tex: Cobalt (Co+2) transport via diffusion (extracellular to periplasm) | Co2+ [extracellular space] ⇌ Co2+ [periplasm] | several | - | phoE or ompF or ompN or ompC | -
CYANtex: Cyanide transport via diffusion (extracellular to periplasm) | Hydrogen cyanide [extracellular space] ⇌ Hydrogen cyanide [periplasm] | several | - | phoE or ompF or ompN or ompC | -
CYNTtex: Cyanate transport via diffusion (extracellular to periplasm) | Cyanate [extracellular space] ⇌ Cyanate [periplasm] | several | - | phoE or ompF or ompN or ompC | -
CYSDtex: D-cysteine transport via diffusion (extracellular to periplasm) | D-Cysteine [extracellular space] ⇌ D-Cysteine [periplasm] | several | - | phoE or ompF or ompN or ompC | -
CYStex: L-cysteine transport via diffusion (extracellular to periplasm) | L-Cysteine [extracellular space] ⇌ L-Cysteine [periplasm] | several | - | phoE or ompF or ompN or ompC | -
CRNDtex: D-carnitine transport via diffusion (extracellular to periplasm) | D-Carnitine [extracellular space] ⇌ D-Carnitine [periplasm] | several | - | phoE or ompF or ompN or ompC | -
CRNtex: L-carnitine transport via diffusion (extracellular to periplasm) | L-Carnitine [extracellular space] ⇌ L-Carnitine [periplasm] | several | - | phoE or ompF or ompN or ompC | -
CYTDtex: Cytidine transport via diffusion (extracellular to periplasm) | Cytidine [extracellular space] ⇌ Cytidine [periplasm] | several | - | phoE or ompF or ompN or ompC | -
CSNtex: Cytosine transport via diffusion (extracellular to periplasm) | Cytosine [extracellular space] ⇌ Cytosine [periplasm] | several | - | phoE or ompF or ompN or ompC | -
D_LACtex: D-lactate transport via diffusion (extracellular to periplasm) | D-Lactate [extracellular space] ⇌ D-Lactate [periplasm] | several | - | phoE or ompF or ompN or ompC | -
CU2tex: Copper (Cu+2) transport via diffusion (extracellular to periplasm) | Copper [extracellular space] ⇌ Copper [periplasm] | several | - | phoE or ompF or ompN or ompC | -
CUtex: Copper (Cu+1) transport via diffusion (extracellular to periplasm) | Cu+ [extracellular space] ⇌ Cu+ [periplasm] | several | - | phoE or ompF or ompN or ompC | -
DALAtex: D-Alanine transport via diffusion (extracellular to periplasm) | D-Alanine [extracellular space] ⇌ D-Alanine [periplasm] | several | - | phoE or ompF or ompN or ompC | -
DAMPtex: DAMP transport via diffusion (extracellular to periplasm) | DAMP C10H12N5O6P [extracellular space] ⇌ DAMP C10H12N5O6P [periplasm] | several | - | phoE or ompF or ompN or ompC | -
DDGLCNtex: 2-dehydro-3-deoxy-D-gluconate transport via diffusion (extracellular to periplasm) | 2-Dehydro-3-deoxy-D-gluconate [extracellular space] ⇌ 2-Dehydro-3-deoxy-D-gluconate [periplasm] | several | - | phoE or ompF or ompN or ompC | -
DAPtex: 1,5-Diaminopentane transport via diffusion (extracellular to periplasm) | 1,5-Diaminopentane [extracellular space] ⇌ 1,5-Diaminopentane [periplasm] | several | - | phoE or ompF or ompN or ompC | -
DGMPtex: DGMP transport via diffusion (extracellular to periplasm) | DGMP C10H12N5O7P [extracellular space] ⇌ DGMP C10H12N5O7P [periplasm] | several | - | phoE or ompF or ompN or ompC | -
DGSNtex: Deoxyguanosine transport via diffusion (extracellular to periplasm) | Deoxyguanosine [extracellular space] ⇌ Deoxyguanosine [periplasm] | several | - | phoE or ompF or ompN or ompC | -
ARBTtex: Arbutin transport via diffusion (extracellular to periplasm) | Arbutin C12H16O7 [extracellular space] → Arbutin C12H16O7 [periplasm] | several | - | phoE or ompF or ompN or ompC | -
DCAtex: Decanoate transport via diffusion (extracellular to periplasm) | Decanoate (n-C10:0) [extracellular space] ⇌ Decanoate (n-C10:0) [periplasm] | several | - | phoE or ompF or ompN or ompC | -
DHAtex: Dihydroxyacetone transport via diffusion (extracellular to periplasm) | Dihydroxyacetone [extracellular space] ⇌ Dihydroxyacetone [periplasm] | several | - | phoE or ompF or ompN or ompC | -
DCMPtex: DCMP transport via diffusion (extracellular to periplasm) | DCMP C9H12N3O7P [extracellular space] ⇌ DCMP C9H12N3O7P [periplasm] | several | - | phoE or ompF or ompN or ompC | -
ARBtex: L-arabinose transport via diffusion (extracellular to periplasm) | L-Arabinose [extracellular space] ⇌ L-Arabinose [periplasm] | several | - | phoE or ompF or ompN or ompC | -
DOPAtex: Dopamine transport via diffusion (extracellular to periplasm) | Dopamine [extracellular space] ⇌ Dopamine [periplasm] | several | - | phoE or ompF or ompN or ompC | -
DOXRBCNtex: Doxorubicin transport via diffusion (extracellular to periplasm) | Doxorubicin [extracellular space] ⇌ Doxorubicin [periplasm] | several | - | phoE or ompF or ompN or ompC | -
DSERtex: D-serine transport via diffusion (extracellular to periplasm) | D-Serine [extracellular space] ⇌ D-Serine [periplasm] | several | - | phoE or ompF or ompN or ompC | -
DIMPtex: DIMP transport via diffusion (extracellular to periplasm) | DIMP C10H12N4O7P [extracellular space] ⇌ DIMP C10H12N4O7P [periplasm] | several | - | phoE or ompF or ompN or ompC | -
DINStex: Deoxyinosine transport via diffusion (extracellular to periplasm) | Deoxyinosine [extracellular space] ⇌ Deoxyinosine [periplasm] | several | - | phoE or ompF or ompN or ompC | -
DTMPtex: DTMP transport via diffusion (extracellular to periplasm) | DTMP C10H13N2O8P [extracellular space] ⇌ DTMP C10H13N2O8P [periplasm] | several | - | phoE or ompF or ompN or ompC | -
DUMPtex: DUMP transport via diffusion (extracellular to periplasm) | DUMP C9H11N2O8P [extracellular space] ⇌ DUMP C9H11N2O8P [periplasm] | several | - | phoE or ompF or ompN or ompC | -
ARGtex: L-arginine transport via diffusion (extracellular to periplasm) | L-Arginine [extracellular space] ⇌ L-Arginine [periplasm] | several | - | phoE or ompF or ompN or ompC | -
DMSOtex: Dimethyl sulfoxide transport via diffusion (extracellular to periplasm) | Dimethyl sulfoxide [extracellular space] ⇌ Dimethyl sulfoxide [periplasm] | several | - | phoE or ompF or ompN or ompC | -
DMStex: Dimethyl sulfide transport via diffusion (extracellular to periplasm) | Dimethyl sulfide [extracellular space] ⇌ Dimethyl sulfide [periplasm] | several | - | phoE or ompF or ompN or ompC | -
ETHAtex: Ethanolamine transport via diffusion (extracellular) | Ethanolamine [extracellular space] ⇌ Ethanolamine [periplasm] | several | - | phoE or ompF or ompN or ompC | -
ETHSO3tex: Ethanesulfonate transport via diffusion (extracellular to periplasm) | Ethanesulfonate [extracellular space] ⇌ Ethanesulfonate [periplasm] | several | - | phoE or ompF or ompN or ompC | -
ETOHtex: Ethanol transport via diffusion (extracellular to periplasm) | Ethanol [extracellular space] ⇌ Ethanol [periplasm] | several | - | phoE or ompF or ompN or ompC | -
F6Ptex: Fructose 6-phosphate transport via diffusion (extracellular to periplasm) | D-Fructose 6-phosphate [extracellular space] ⇌ D-Fructose 6-phosphate [periplasm] | several | - | phoE or ompF or ompN or ompC | -
FORtex: Formate transport via diffusion (extracellular to periplasm) | Formate [extracellular space] ⇌ Formate [periplasm] | several | - | phoE or ompF or ompN or ompC | -
FRULYStex: Fructoselysine transporter via diffusion (extracellular) | Fructoselysine [extracellular space] ⇌ Fructoselysine [periplasm] | several | - | phoE or ompF or ompN or ompC | -
FRUURtex: D-fructuronate transport via diffusion (extracellular) | D-Fructuronate [extracellular space] ⇌ D-Fructuronate [periplasm] | several | - | phoE or ompF or ompN or ompC | -
FRUtex: D-fructose transport via diffusion (extracellular to periplasm) | D-Fructose [extracellular space] ⇌ D-Fructose [periplasm] | several | - | phoE or ompF or ompN or ompC | -
FUCtex: L-fucose transport via diffusion (extracellular to periplasm) | L-Fucose [extracellular space] ⇌ L-Fucose [periplasm] | several | - | phoE or ompF or ompN or ompC | -
FUMtex: Fumarate transport via diffusion (extracellular to periplasm) | Fumarate [extracellular space] ⇌ Fumarate [periplasm] | several | - | phoE or ompF or ompN or ompC | -
FUSAtex: Fusidic acid transport via diffusion (extracellular to periplasm) | Fusidic acid [extracellular space] ⇌ Fusidic acid [periplasm] | several | - | phoE or ompF or ompN or ompC | -
G1Ptex: D-glucose 1-phosphate transport via diffusion | D-Glucose 1-phosphate [extracellular space] ⇌ D-Glucose 1-phosphate [periplasm] | several | - | phoE or ompF or ompN or ompC | -
FALDtex: Formaldehyde transport via diffusion (extracellular to periplasm) | Formaldehyde [extracellular space] ⇌ Formaldehyde [periplasm] | several | - | phoE or ompF or ompN or ompC | -
G3PCtex: Glycero-3-phosphocholine transport via diffusion (extracellular to periplasm) | Sn-Glycero-3-phosphocholine [extracellular space] ⇌ Sn-Glycero-3-phosphocholine [periplasm] | several | - | phoE or ompF or ompN or ompC | -
G3PEtex: Glycero-3-phosphoethanolamine transport via diffusion (extracellular to periplasm) | Sn-Glycero-3-phosphoethanolamine [extracellular space] ⇌ Sn-Glycero-3-phosphoethanolamine [periplasm] | several | - | phoE or ompF or ompN or ompC | -
G3PGtex: Glycerophoglycerol transport via diffusion (extracellular to periplasm) | Glycerophosphoglycerol [extracellular space] ⇌ Glycerophosphoglycerol [periplasm] | several | - | phoE or ompF or ompN or ompC | -
G3PItex: Glycero-3-phospho-1-inositol transport via diffusion (extracellular to periplasm) | Sn-Glycero-3-phospho-1-inositol [extracellular space] ⇌ Sn-Glycero-3-phospho-1-inositol [periplasm] | several | - | phoE or ompF or ompN or ompC | -
G3PStex: Glycerophosphserine transport via diffusion (extracellular to periplasm) | Glycerophosphoserine [extracellular space] ⇌ Glycerophosphoserine [periplasm] | several | - | phoE or ompF or ompN or ompC | -
FE2tex: Iron (II) transport via diffusion (extracellular to periplasm) | Fe2+ [extracellular space] ⇌ Fe2+ [periplasm] | several | - | phoE or ompF or ompN or ompC | -
G6Ptex: Glucose 6-phosphate transport via diffusion (extracellular to periplasm) | D-Glucose 6-phosphate [extracellular space] ⇌ D-Glucose 6-phosphate [periplasm] | several | - | phoE or ompF or ompN or ompC | -
GAL1Ptex: D-galactose 1-phosphate transport via diffusion (extracellular to periplasm) | Alpha-D-Galactose 1-phosphate [extracellular space] ⇌ Alpha-D-Galactose 1-phosphate [periplasm] | several | - | phoE or ompF or ompN or ompC | -
GALBDtex: Beta D-galactose transport via diffusion (extracellular to periplasm) | Beta D-Galactose [extracellular space] ⇌ Beta D-Galactose [periplasm] | several | - | phoE or ompF or ompN or ompC | -
GLCNtex: D-gluconate transport via diffusion (extracellular to periplasm) | D-Gluconate [extracellular space] ⇌ D-Gluconate [periplasm] | several | - | phoE or ompF or ompN or ompC | -
GALCTNLtex: L-galactonate transport via diffusion (extracellular to periplasm) | L-Galactonate [extracellular space] ⇌ L-Galactonate [periplasm] | several | - | phoE or ompF or ompN or ompC | -
GALCTNtex: D-galactonate transport via diffusion (extracellular to periplasm) | D-Galactonate [extracellular space] ⇌ D-Galactonate [periplasm] | several | - | phoE or ompF or ompN or ompC | -
GALCTtex: D-galactarte transport via diffusion (extracellular to periplasm) | D-Galactarate [extracellular space] ⇌ D-Galactarate [periplasm] | several | - | phoE or ompF or ompN or ompC | -
GLCRtex: D-glucarate transport via diffusion (extracellular to periplasm) | D-Glucarate [extracellular space] ⇌ D-Glucarate [periplasm] | several | - | phoE or ompF or ompN or ompC | -
GLCUR1Ptex: D-glucuronate 1-phosphate transport via diffusion (extracellular to periplasm) | D-Glucuronate 1-phosphate [extracellular space] ⇌ D-Glucuronate 1-phosphate [periplasm] | several | - | phoE or ompF or ompN or ompC | -
GALTtex: Galactitol transport via diffusion (extracellular to periplasm) | Galactitol [extracellular space] ⇌ Galactitol [periplasm] | several | - | phoE or ompF or ompN or ompC | -
GLCURtex: D-glucuronat transport via diffusion (extracellular to periplasm) | D-Glucuronate [extracellular space] ⇌ D-Glucuronate [periplasm] | several | - | phoE or ompF or ompN or ompC | -
GALURtex: D-galacturonate transport via diffusion (extracellular to periplasm) | D-Galacturonate [extracellular space] ⇌ D-Galacturonate [periplasm] | several | - | phoE or ompF or ompN or ompC | -
GLCtex_copy1: Glucose transport via diffusion (extracellular to periplasm) | D-Glucose [extracellular space] ⇌ D-Glucose [periplasm] | several | - | phoE or ompF or ompN or ompC | -
GLNtex: L-glutamine transport via diffusion (extracellular to periplasm) | L-Glutamine [extracellular space] ⇌ L-Glutamine [periplasm] | several | - | phoE or ompF or ompN or ompC | -
GALtex: D-galactose transport via diffusion (extracellular to periplasm) | D-Galactose [extracellular space] ⇌ D-Galactose [periplasm] | several | - | phoE or ompF or ompN or ompC | -
GAMAN6Ptex: D-glucosamine 6-phosphate transport via diffusion (extracellular to periplasm) | D-Glucosamine 6-phosphate [extracellular space] ⇌ D-Glucosamine 6-phosphate [periplasm] | several | - | phoE or ompF or ompN or ompC | -
GAMtex: D-glucosamine transport via diffusion (extracellular to periplasm) | D-Glucosamine [extracellular space] ⇌ D-Glucosamine [periplasm] | several | - | phoE or ompF or ompN or ompC | -
GBBTNtex: Gamma-butyrobetaine transport via diffusion (extracellular to periplasm) | Gamma-butyrobetaine [extracellular space] ⇌ Gamma-butyrobetaine [periplasm] | several | - | phoE or ompF or ompN or ompC | -
GLUtex: L-glutamate transport via diffusion (extracellular to periplasm) | L-Glutamate [extracellular space] ⇌ L-Glutamate [periplasm] | several | - | phoE or ompF or ompN or ompC | -
GLYALDtex: Glyceraldehyde transport via diffusion (extracellular to periplasm) | D-Glyceraldehyde [extracellular space] ⇌ D-Glyceraldehyde [periplasm] | several | - | phoE or ompF or ompN or ompC | -
GDPtex: GDP transport via diffusion (extracellular to periplasm) | GDP C10H12N5O11P2 [extracellular space] ⇌ GDP C10H12N5O11P2 [periplasm] | several | - | phoE or ompF or ompN or ompC | -
FE3tex: Iron (III) transport via diffusion (extracellular to periplasm) | Iron (Fe3+) [extracellular space] ⇌ Iron (Fe3+) [periplasm] | several | - | phoE or ompF or ompN or ompC | -
GLYBtex: Glycine betaine transport via diffusion (extracellular to periplasm) | Glycine betaine [extracellular space] ⇌ Glycine betaine [periplasm] | several | - | phoE or ompF or ompN or ompC | -